Carbon metabolism - Synechococcus sp. CBW1107
KEGG pathway sycb01200
Organism: Synechococcus sp. CBW1107 (Prokaryotes > Bacteria > Cyanobacteriota > Synechococcus)
The steps and any description are KEGG's general ones. This genome's genes are matched to them by orthology.
Only part of this genome's gene assignments is listed here.
Class: Pathway map

Glycine cleavage system (module M00621, partly present)
1. Glycine + Lipoylprotein => [Protein]-S8-aminomethyldihydrolipoyllysine + CO2. Reaction R03425.
2. [Protein]-S8-aminomethyldihydrolipoyllysine + Tetrahydrofolate <=> Dihydrolipoylprotein + 5,10-Methylenetetrahydrofolate + Ammonia (R04125, EC 2.1.2.10). Catalysed by glycine cleavage system T protein (aminomethyltransferase): gcvT (I1E95_08820).
3. Dihydrolipoylprotein => Lipoylprotein. Dihydrolipoylprotein + NAD+ <=> Lipoylprotein + NADH + H+ (R03815, EC 1.8.1.4). Catalysed by dihydrolipoyl dehydrogenase: lpdA (I1E95_03560).
4. From the substrate of step 2: Glycine + Tetrahydrofolate => Ammonia + 5,10-Methylenetetrahydrofolate. Glycine + Tetrahydrofolate + NAD+ <=> 5,10-Methylenetetrahydrofolate + Ammonia + CO2 + NADH + H+ (R01221, EC 1.4.1.27). Catalysed by dihydrolipoyl dehydrogenase: lpdA; glycine cleavage system T protein (aminomethyltransferase): gcvT.

Further reactions
Acetyl-CoA => Malonyl-CoA. ATP + Acetyl-CoA + HCO3- <=> ADP + Orthophosphate + Malonyl-CoA (R00742, EC 6.4.1.2). Catalysed by acetyl-CoA carboxylase, biotin carboxylase subunit: accC (I1E95_11760).
Fumarate <=> (S)-Malate. (S)-Malate <=> Fumarate + H2O (R01082, EC 4.2.1.2). Catalysed by fumarate hydratase, class II: fumC (I1E95_01715).
Phosphoenolpyruvate => Pyruvate. ATP + Pyruvate <=> ADP + Phosphoenolpyruvate (R00200, EC 2.7.1.40). Catalysed by pyruvate kinase: pyk (I1E95_13805).
Acetate => Acetyl-CoA. ATP + Acetate + CoA <=> AMP + Diphosphate + Acetyl-CoA (R00235, EC 6.2.1.1). Catalysed by acetyl-CoA synthetase: acs (I1E95_02435).
Pyruvate => Acetyl-CoA. Pyruvate + CoA + NAD+ <=> Acetyl-CoA + CO2 + NADH + H+ (R00209, EC 1.2.1.104). Catalysed by dihydrolipoyl dehydrogenase: lpdA.
2-Oxoglutarate => Succinyl-CoA. 2-Oxoglutarate + CoA + NAD+ <=> Succinyl-CoA + CO2 + NADH + H+ (R08549, EC 1.2.1.105). Catalysed by dihydrolipoyl dehydrogenase: lpdA.
L-Serine => Ammonia + Pyruvate. L-Serine <=> Pyruvate + Ammonia (R00220, EC 4.3.1.19). Catalysed by threonine dehydratase: ilvA (I1E95_13830).
